AGORA2 Enterococcus faecium UAA1024: Terpenoid backbone biosynthesis
Organism: Enterococcus faecium UAA1024
12 reactions and 5 genes.

1. 1-deoxy-D-xylulose 5-phosphate synthase, EC 4.1.3.37
   Glyceraldehyde 3-phosphate + proton + Pyruvate → Carbon dioxide + 1-deoxy-D-xylulose 5-phosphate  (cytosol)
   Genes: 1158550.3.741.peg

2. 1-deoxy-D-xylulose reductoisomerase, EC 1.1.1.267
   1-deoxy-D-xylulose 5-phosphate + proton + Nicotinamide adenine dinucleotide phosphate - reduced → 2-C-methyl-D-erythritol 4-phosphate + Nicotinamide adenine dinucleotide phosphate  (cytosol)

3. 2-C-methyl-D-erythritol 4-phosphate cytidylyltransferase, EC 2.7.7.60
   2-C-methyl-D-erythritol 4-phosphate + CTP + proton → 4-(cytidine 5-diphospho)-2-C-methyl-D-erythritol + Diphosphate  (cytosol)
   Genes: U9W_RS03595

4. 4-(cytidine 5-diphospho)-2-C-methyl-D-erythritol kinase, EC 2.7.1.148
   4-(cytidine 5-diphospho)-2-C-methyl-D-erythritol + ATP → 2-phospho-4-(cytidine 5-diphospho)-2-C-methyl-D-erythritol + ADP + proton  (cytosol)
   Genes: U9W_RS05030

5. 2-C-methyl-D-erythritol 2,4-cyclodiphosphate synthase, EC 4.6.1.12
   2-phospho-4-(cytidine 5-diphospho)-2-C-methyl-D-erythritol → 2-C-methyl-D-erythritol 2,4-cyclodiphosphate + CMP  (cytosol)

6. 2C-methyl-D-erythritol 2,4 cyclodiphosphate dehydratase, EC 1.17.7.1
   2-C-methyl-D-erythritol 2,4-cyclodiphosphate + Nicotinamide adenine dinucleotide - reduced → 1-hydroxy-2-methyl-2-(E)-butenyl 4-diphosphate + Water + Nicotinamide adenine dinucleotide  (cytosol)

7. 1-hydroxy-2-methyl-2-(E)-butenyl 4-diphosphate reductase (dmpp), EC 1.17.1.2
   1-hydroxy-2-methyl-2-(E)-butenyl 4-diphosphate + proton + Nicotinamide adenine dinucleotide - reduced → Dimethylallyl diphosphate + Water + Nicotinamide adenine dinucleotide  (cytosol)

8. geranylgeranyltranstransferase, EC 2.5.1.81
   2-trans,6-trans,10-trans-geranylgeranyl diphosphate(3-) + Isopentenyl diphosphate → all-trans-Pentaprenyl diphosphate + Diphosphate  (cytosol)
   Genes: U9W_RS05495 or U9W_RS05500

9. trans-pentaprenyltranstransferase, EC 2.5.1.90
   Isopentenyl diphosphate + all-trans-Pentaprenyl diphosphate → all-trans-Hexaprenyl diphosphate + Diphosphate  (cytosol)
   Genes: U9W_RS05495 or U9W_RS05500

10. trans-hexaprenyltranstransferase, EC 2.5.1.30
   all-trans-Hexaprenyl diphosphate + Isopentenyl diphosphate → all-trans-Heptaprenyl diphosphate + Diphosphate  (cytosol)
   Genes: U9W_RS05495 and U9W_RS05500

11. all-trans-Heptaprenyltransferase, EC 2.5.1.90
   all-trans-Heptaprenyl diphosphate + Isopentenyl diphosphate → all-trans-Octaprenyl diphosphate + Diphosphate  (cytosol)

12. prenyl transferase, EC 2.5.1.30
   Farnesyl diphosphate + 4 Isopentenyl diphosphate → all-trans-Heptaprenyl diphosphate + 4 Diphosphate  (cytosol)

Genes: U9W_RS05030, 1158550.3.741.peg, U9W_RS05495, U9W_RS05500, U9W_RS03595